Nitrogen metabolism in an organism or community that the file does not name
Subsystem of SRR9206077.asm1 (Gibbons-Lab/2021_microbiome_course_data), a genome-scale metabolic model of an organism or community that the file does not name. It holds 14 reactions and 11 genes.
The model file names no subsystems; reactions are grouped by the subsystem or pathway that their identifiers have in BiGG, VMH, KEGG or MetaCyc, so a group may be only a fragment of its pathway.

reaction | equation | compartment | EC | gene rule | PMID
AGMDA: Agmatine deaminase | Agmatine + H2O -> N-Carbamoylputrescine + Ammonium | cytosol | 3.5.3.12 | k141_43_140 | -
CBPAH: N-carbamoylputrescine amidohydrolase | N-Carbamoylputrescine + 2 H2O + H+ -> Bicarbonate + Ammonium + Putrescine | cytosol | - | k141_43_141 | -
ALLTN: Allantoinase | Allantoin + H2O -> Allantoate + H+ | cytosol | 3.5.2.5 | k141_96_30 | -
GLYCL_2: Glycine cleavage system, cytosol | CO2 + 5,10-Methylenetetrahydrofolate + NADH + Ammonium -> Glycine + NAD+ + 5,6,7,8-Tetrahydrofolate | cytosol | 1.4.4.2, 1.8.1.4, 2.1.2.10 | k141_149_6 | -
NHFRBO: NADH:flavorubredoxin oxidoreductase | H+ + NADH + 2 Nitric oxide -> H2O + Nitrous oxide + NAD+ | cytosol | 1.7.1.14 | k141_117_12 or (k141_117_12 and k141_91_31) | -
N2OR: Nitrous oxide reductase (nadh) | H+ + Nitrous oxide + NADH -> H2O + Nitrogen + NAD+ | cytosol | 1.7.99.6 | k141_30_46 | -
NTRIR2y: Nitrite Reductase (NADPH) | 5 H+ + 3 NADPH + Nitrite -> 2 H2O + 3 NADP+ + Ammonium | cytosol | 1.7.1.4 | k141_129_7 | -
NTRIR3pp: Nitrite Reductase (Ubiquinole-8, periplasm) | 2 H+ [periplasm] + Nitrite [periplasm] + 3 Ubiquinol-8 [cytosol] -> 2 H2O [periplasm] + Ammonium [periplasm] + 3 Ubiquinone-8 [cytosol] | several | - | k141_82_83 | -
NTRIR4pp: Nitrite Reductase (Menaquinole-8, periplasm) | 2 H+ [periplasm] + 3 Menaquinol 8 [cytosol] + Nitrite [periplasm] -> 2 H2O [periplasm] + 3 Menaquinone 8 [cytosol] + Ammonium [periplasm] | several | - | k141_82_83 | -
NTRIRx: Nitrite reductase (NADH) | 4 H+ + 3 NADH + Nitrite -> H2O + 3 NAD+ + Ammonium hydroxide | cytosol | - | k141_129_7 | -
NTRIRy: Nitrite reductase (NADPH) | 4 H+ + 3 NADPH + Nitrite -> H2O + 3 NADP+ + Ammonium hydroxide | cytosol | 1.7.1.4 | k141_129_7 | -
UGLYCH: Ureidoglycolate hydrolase | H2O + 2 H+ + (-)-Ureidoglycolate -> CO2 + Glyoxylate + 2 Ammonium | cytosol | 3.5.1.116, 3.5.3.19 | - | -
GDH1: Glutamate dehydrogenase (NAD) | L-Glutamate + H2O + NAD+ <-> 2-Oxoglutarate + 2 H+ + NADH + Ammonia | cytosol | 1.4.1.2, 1.4.1.3, 1.4.1.4 | k141_26_10 | -
GLMS_syn: L-glutamate ferredoxin oxidoreductase | 2-Oxoglutarate + 2 Reduced ferredoxin + L-Glutamine + 2 H+ -> 2 Oxidized ferredoxin + 2 L-Glutamate | cytosol | 1.4.7.1 | k141_51_23 | -

Genes: k141_43_140, k141_96_30, k141_43_141, k141_26_10, k141_51_23, k141_149_6, k141_30_46, k141_117_12, k141_91_31, k141_129_7, k141_82_83